# Microbial metabolism in diverse environments - Nocardioides piscis (part 1 of 2)
KEGG pathway npi01120
Organism: Nocardioides piscis (Prokaryotes > Bacteria > Actinomycetota > Nocardioides)
The steps and any description are KEGG's general ones. This genome's genes are matched to them by orthology.
Class: Pathway map

[Trans-cinnamate degradation, trans-cinnamate => acetyl-CoA (module M00545, complete in this genome)]
(1) trans-Cinnamate <=> cis-3-(3-Carboxyethenyl)-3,5-cyclohexadiene-1,2-diol. trans-Cinnamate + Oxygen + NADH + H+ <=> cis-3-(3-Carboxyethenyl)-3,5-cyclohexadiene-1,2-diol + NAD+ (R06783, EC 1.14.12.19). Catalysed by 3-phenylpropionate/trans-cinnamate dioxygenase ferredoxin reductase component: G7071_10030; 3-phenylpropionate/trans-cinnamate dioxygenase ferredoxin component: G7071_15435.
(2) cis-3-(3-Carboxyethenyl)-3,5-cyclohexadiene-1,2-diol <=> trans-2,3-Dihydroxycinnamate. Reaction R06785. No gene is listed for this step.
(3) From the substrate of step 1: trans-Cinnamate => trans-3-Hydroxycinnamate. Reaction R06781. No gene is listed for this step.
(4) trans-3-Hydroxycinnamate <=> trans-2,3-Dihydroxycinnamate. trans-3-Hydroxycinnamate + Oxygen + NADH + H+ <=> trans-2,3-Dihydroxycinnamate + H2O + NAD+ (R06787, EC 1.14.13.127). Catalysed by 3-(3-hydroxy-phenyl)propionate hydroxylase: G7071_04065.
(5) trans-2,3-Dihydroxycinnamate <=> 2-Hydroxy-6-ketononatrienedioate. trans-2,3-Dihydroxycinnamate + Oxygen <=> 2-Hydroxy-6-ketononatrienedioate (R06788, EC 1.13.11.16). Catalysed by 2,3-dihydroxyphenylpropionate 1,2-dioxygenase: G7071_04135.
(6) 2-Hydroxy-6-ketononatrienedioate <=> 2-Hydroxy-2,4-pentadienoate. 2-Hydroxy-6-ketononatrienedioate + H2O <=> 2-Hydroxy-2,4-pentadienoate + Fumarate (R06789, EC 3.7.1.14). Catalysed by 2-hydroxy-6-oxonona-2,4-dienedioate hydrolase: G7071_04140.
(7) 2-Hydroxy-2,4-pentadienoate <=> 4-Hydroxy-2-oxopentanoate. 2-Hydroxy-2,4-pentadienoate + H2O <=> 4-Hydroxy-2-oxopentanoate (R02601, EC 4.2.1.80). Catalysed by 2-keto-4-pentenoate hydratase: G7071_04095, G7071_15965.
(8) 4-Hydroxy-2-oxopentanoate <=> Acetaldehyde. Acetaldehyde + Pyruvate <=> 4-Hydroxy-2-oxopentanoate (R00750, EC 4.1.3.39). Catalysed by 4-hydroxy 2-oxovalerate aldolase: dmpG (G7071_04105), dmpG (G7071_15955).
(9) Acetaldehyde <=> Acetyl-CoA. Acetaldehyde + CoA + NAD+ <=> Acetyl-CoA + NADH + H+ (R00228, EC 1.2.1.10). Catalysed by acetaldehyde dehydrogenase: G7071_04100, G7071_15960.

[Pentose phosphate pathway, oxidative phase, glucose-6P => ribulose-5P (module M00006, complete in this genome)]
(1) beta-D-Glucose 6-phosphate <=> D-Glucono-1,5-lactone 6-phosphate. beta-D-Glucose 6-phosphate + NADP+ <=> D-Glucono-1,5-lactone 6-phosphate + NADPH + H+ (R02736, EC 1.1.1.363, 1.1.1.49). Catalysed by glucose-6-phosphate 1-dehydrogenase: G7071_15520. Alternatively: beta-D-Glucose 6-phosphate + NAD+ <=> D-Glucono-1,5-lactone 6-phosphate + NADH + H+ (R10907, EC 1.1.1.363). Catalysed by glucose-6-phosphate 1-dehydrogenase: G7071_15520.
(2) D-Glucono-1,5-lactone 6-phosphate <=> 6-Phospho-D-gluconate. D-Glucono-1,5-lactone 6-phosphate + H2O <=> 6-Phospho-D-gluconate (R02035, EC 3.1.1.31). Catalysed by 6-phosphogluconolactonase: pgl (G7071_15530).
(3) 6-Phospho-D-gluconate <=> D-Ribulose 5-phosphate. 6-Phospho-D-gluconate + NADP+ <=> D-Ribulose 5-phosphate + CO2 + NADPH + H+ (R01528, EC 1.1.1.44). Catalysed by 6-phosphogluconate dehydrogenase: gnd (G7071_05210). Alternatively: 6-Phospho-D-gluconate + NAD+ <=> D-Ribulose 5-phosphate + CO2 + NADH + H+ (R10221, EC 1.1.1.343). Catalysed by 6-phosphogluconate dehydrogenase: gnd.

[Pentose phosphate pathway, non-oxidative phase, fructose-6P => ribose-5P (module M00007, complete in this genome)]
(1) D-Fructose 6-phosphate + D-Glyceraldehyde 3-phosphate <=> D-Erythrose 4-phosphate + D-Xylulose 5-phosphate (R01067, EC 2.2.1.1). Catalysed by transketolase: G7071_15505.
(2) D-Erythrose 4-phosphate + D-Fructose 6-phosphate <=> Sedoheptulose 7-phosphate + D-Glyceraldehyde 3-phosphate. Sedoheptulose 7-phosphate + D-Glyceraldehyde 3-phosphate <=> D-Erythrose 4-phosphate + D-Fructose 6-phosphate (R08575, EC 2.2.1.2). Catalysed by transaldolase: tal (G7071_15510).
(3) Sedoheptulose 7-phosphate + D-Glyceraldehyde 3-phosphate <=> D-Ribose 5-phosphate + D-Xylulose 5-phosphate (R01641, EC 2.2.1.1). Catalysed by transketolase: G7071_15505.
(4) D-Xylulose 5-phosphate <=> D-Ribulose 5-phosphate. D-Ribulose 5-phosphate <=> D-Xylulose 5-phosphate (R01529, EC 5.1.3.1). Catalysed by ribulose-phosphate 3-epimerase: rpe (G7071_14135).
(5) D-Ribulose 5-phosphate <=> D-Ribose 5-phosphate. D-Ribose 5-phosphate <=> D-Ribulose 5-phosphate (R01056, EC 5.3.1.6). Catalysed by ribose 5-phosphate isomerase B: G7071_18390.

[Assimilatory nitrate reduction, nitrate => ammonia (module M00531, complete in this genome)]
(1) Nitrate <=> Nitrite. Nitrite + Acceptor + H2O <=> Nitrate + Reduced acceptor (R00798, EC 1.7.99.-). Catalysed by assimilatory nitrate reductase electron transfer subunit: G7071_07500; nitrate reductase / nitrite oxidoreductase, beta subunit: narH (G7071_03130); assimilatory nitrate reductase catalytic subunit: G7071_07495; nitrate reductase gamma subunit: narI (G7071_03120).
(2) Nitrite <=> Ammonia. Ammonia + 2 H2O + 6 Oxidized ferredoxin <=> Nitrite + 6 Reduced ferredoxin + 6 H+ (R00790, EC 1.7.7.1). Catalysed by ferredoxin-nitrite reductase: G7071_10425. Alternatively: Ammonia + 3 NAD+ + 2 H2O <=> Nitrite + 3 NADH + 3 H+ (R00787, EC 1.7.1.15). Catalysed by nitrite reductase (NADH) large subunit: nirB (G7071_07545); nitrite reductase (NADH) small subunit: nirD (G7071_07550).

[Reductive pentose phosphate cycle (Calvin cycle) (module M00165, partly present)]
(1) CO2 + D-Ribulose 1,5-bisphosphate <=> 3-Phospho-D-glycerate. Reaction R00024. No gene is listed for this step.
(2) 3-Phospho-D-glycerate <=> 3-Phospho-D-glyceroyl phosphate. ATP + 3-Phospho-D-glycerate <=> ADP + 3-Phospho-D-glyceroyl phosphate (R01512, EC 2.7.2.3). Catalysed by phosphoglycerate kinase: G7071_15555.
(3) 3-Phospho-D-glyceroyl phosphate <=> D-Glyceraldehyde 3-phosphate. D-Glyceraldehyde 3-phosphate + Orthophosphate + NAD+ <=> 3-Phospho-D-glyceroyl phosphate + NADH + H+ (R01061, EC 1.2.1.12). Catalysed by glyceraldehyde 3-phosphate dehydrogenase (phosphorylating): gap (G7071_15560).
(4) D-Glyceraldehyde 3-phosphate <=> Glycerone phosphate (R01015, EC 5.3.1.1). Catalysed by triosephosphate isomerase (TIM): G7071_15550.
(5) D-Glyceraldehyde 3-phosphate + Glycerone phosphate <=> D-Fructose 1,6-bisphosphate. D-Fructose 1,6-bisphosphate <=> Glycerone phosphate + D-Glyceraldehyde 3-phosphate (R01068, EC 4.1.2.13). Catalysed by fructose-bisphosphate aldolase, class II: fbaA (G7071_06660).
(6) D-Fructose 1,6-bisphosphate <=> D-Fructose 6-phosphate. D-Fructose 1,6-bisphosphate + H2O <=> D-Fructose 6-phosphate + Orthophosphate (R00762, EC 3.1.3.11). Catalysed by fructose-1,6-bisphosphatase II: glpX (G7071_00785).
(7) D-Fructose 6-phosphate + D-Glyceraldehyde 3-phosphate <=> D-Erythrose 4-phosphate + D-Xylulose 5-phosphate. Reaction R01067 (G7071_15505), as in step 1 of module M00007.
(8) D-Erythrose 4-phosphate + Glycerone phosphate <=> Sedoheptulose 1,7-bisphosphate. Sedoheptulose 1,7-bisphosphate <=> Glycerone phosphate + D-Erythrose 4-phosphate (R01829, EC 4.1.2.13). Catalysed by fructose-bisphosphate aldolase, class II: fbaA.
(9) From the product of step 7: D-Erythrose 4-phosphate + D-Fructose 6-phosphate <=> Sedoheptulose 7-phosphate + D-Glyceraldehyde 3-phosphate. Reaction R08575 (tal), as in step 2 of module M00007.
(10) From the product of step 8: Sedoheptulose 1,7-bisphosphate <=> Sedoheptulose 7-phosphate. Reaction R01845. No gene is listed for this step.
(11) Sedoheptulose 7-phosphate + D-Glyceraldehyde 3-phosphate <=> D-Ribose 5-phosphate + D-Xylulose 5-phosphate. Reaction R01641 (G7071_15505), as in step 3 of module M00007.
(12) D-Ribose 5-phosphate <=> D-Ribulose 5-phosphate. Reaction R01056 (G7071_18390), as in step 5 of module M00007.
(13) From the product of step 11: D-Xylulose 5-phosphate <=> D-Ribulose 5-phosphate. Reaction R01529 (rpe), as in step 4 of module M00007.
(14) D-Ribulose 5-phosphate <=> D-Ribulose 1,5-bisphosphate. Reaction R01523. No gene is listed for this step.

[Reductive citrate cycle (Arnon-Buchanan cycle) (module M00173, partly present)]
(1) Acetyl-CoA <=> Pyruvate. 2 Reduced ferredoxin + Acetyl-CoA + CO2 + 2 H+ <=> 2 Oxidized ferredoxin + Pyruvate + CoA (R01196, EC 1.2.7.1, 1.2.7.11). Catalysed by pyruvate ferredoxin oxidoreductase alpha subunit: porA (G7071_16500); pyruvate ferredoxin oxidoreductase beta subunit: G7071_16505; pyruvate ferredoxin oxidoreductase gamma subunit: G7071_16495; 2-oxoglutarate/2-oxoacid ferredoxin oxidoreductase subunit alpha: G7071_02475; 2-oxoglutarate/2-oxoacid ferredoxin oxidoreductase subunit beta: G7071_02480.
(2) Pyruvate <=> Phosphoenolpyruvate. ATP + Pyruvate + H2O <=> AMP + Phosphoenolpyruvate + Orthophosphate (R00199, EC 2.7.9.2). Catalysed by pyruvate, water dikinase: G7071_16520.
(3) Phosphoenolpyruvate <=> Oxaloacetate. Reaction R00345. No gene is listed for this step.
(4) Oxaloacetate <=> (S)-Malate. (S)-Malate + NAD+ <=> Oxaloacetate + NADH + H+ (R00342, EC 1.1.1.37). Catalysed by malate dehydrogenase: G7071_08720.
(5) (S)-Malate <=> Fumarate. (S)-Malate <=> Fumarate + H2O (R01082, EC 4.2.1.2). Catalysed by fumarate hydratase, class I: G7071_00875; fumarate hydratase, class II: G7071_00895.
(6) Fumarate <=> Succinate. Quinone + Succinate <=> Hydroquinone + Fumarate (R02164, EC 1.3.5.1). Catalysed by succinate dehydrogenase flavoprotein subunit: G7071_08785; succinate dehydrogenase iron-sulfur subunit: G7071_08765, G7071_08790; succinate dehydrogenase cytochrome b subunit: G7071_08775.
(7) Succinate <=> Succinyl-CoA. ATP + Succinate + CoA <=> ADP + Orthophosphate + Succinyl-CoA (R00405, EC 6.2.1.5). Catalysed by succinyl-CoA synthetase alpha subunit: sucD (G7071_08680); succinyl-CoA synthetase beta subunit: sucC (G7071_08675).
(8) Succinyl-CoA <=> 2-Oxoglutarate. 2 Reduced ferredoxin + Succinyl-CoA + CO2 + 2 H+ <=> 2 Oxidized ferredoxin + 2-Oxoglutarate + CoA (R01197, EC 1.2.7.11, 1.2.7.3). Catalysed by 2-oxoglutarate/2-oxoacid ferredoxin oxidoreductase subunit alpha: G7071_02475; 2-oxoglutarate/2-oxoacid ferredoxin oxidoreductase subunit beta: G7071_02480.
(9) 2-Oxoglutarate <=> Isocitrate. Isocitrate + NADP+ <=> 2-Oxoglutarate + CO2 + NADPH + H+ (R00267, EC 1.1.1.42). Catalysed by isocitrate dehydrogenase: G7071_08735.
(10) Isocitrate <=> cis-Aconitate. Reaction R01900. No gene is listed for this step.
(11) cis-Aconitate <=> Citrate. Reaction R01325. No gene is listed for this step.
(12) Citrate <=> (3S)-Citryl-CoA. Reaction R01322. No gene is listed for this step.
(13) (3S)-Citryl-CoA <=> Oxaloacetate + Acetyl-CoA. Reaction R00354. No gene is listed for this step.

[Phenylacetate degradation, phenylaxetate => acetyl-CoA/succinyl-CoA (module M00878, partly present)]
(1) Phenylacetic acid <=> Phenylacetyl-CoA. Reaction R02539. No gene is listed for this step.
(2) Phenylacetyl-CoA <=> 2-(1,2-Epoxy-1,2-dihydrophenyl)acetyl-CoA. Phenylacetyl-CoA + Oxygen + NADPH + H+ <=> 2-(1,2-Epoxy-1,2-dihydrophenyl)acetyl-CoA + H2O + NADP+ (R09838, EC 1.14.13.149). Catalysed by ring-1,2-phenylacetyl-CoA epoxidase subunit PaaA: paaA (G7071_10755); ring-1,2-phenylacetyl-CoA epoxidase subunit PaaB: paaB (G7071_10760); ring-1,2-phenylacetyl-CoA epoxidase subunit PaaC: paaC (G7071_10765); ring-1,2-phenylacetyl-CoA epoxidase subunit PaaD: paaJ (G7071_10770).
(3) 2-(1,2-Epoxy-1,2-dihydrophenyl)acetyl-CoA <=> 2-Oxepin-2(3H)-ylideneacetyl-CoA (R09837, EC 5.3.3.18). Catalysed by 2-(1,2-epoxy-1,2-dihydrophenyl)acetyl-CoA isomerase: G7071_00520.
(4) 2-Oxepin-2(3H)-ylideneacetyl-CoA <=> 3-Oxo-5,6-dehydrosuberyl-CoA semialdehyde. 2-Oxepin-2(3H)-ylideneacetyl-CoA + H2O <=> 3-Oxo-5,6-dehydrosuberyl-CoA semialdehyde (R09836, EC 3.3.2.12). Catalysed by oxepin-CoA hydrolase / 3-oxo-5,6-dehydrosuberyl-CoA semialdehyde dehydrogenase: paaZ (G7071_10750).
(5) 3-Oxo-5,6-dehydrosuberyl-CoA semialdehyde <=> 3-Oxo-5,6-dehydrosuberyl-CoA. 3-Oxo-5,6-dehydrosuberyl-CoA semialdehyde + NADP+ + H2O <=> 3-Oxo-5,6-dehydrosuberyl-CoA + NADPH + H+ (R09820, EC 1.2.1.91). Catalysed by oxepin-CoA hydrolase / 3-oxo-5,6-dehydrosuberyl-CoA semialdehyde dehydrogenase: paaZ.
(6) 3-Oxo-5,6-dehydrosuberyl-CoA <=> 5-Carboxy-2-pentenoyl-CoA. 3-Oxo-5,6-dehydrosuberyl-CoA + CoA <=> 5-Carboxy-2-pentenoyl-CoA + Acetyl-CoA (R09839, EC 2.3.1.223). Catalysed by 2-(1,2-epoxy-1,2-dihydrophenyl)acetyl-CoA isomerase: G7071_00520.
(7) 5-Carboxy-2-pentenoyl-CoA <=> (3S)-3-Hydroxyadipyl-CoA. 5-Carboxy-2-pentenoyl-CoA + H2O <=> (3S)-3-Hydroxyadipyl-CoA (R06942, EC 4.2.1.17). Catalysed by enoyl-CoA hydratase: G7071_09575, G7071_11445; 3-hydroxyacyl-CoA dehydrogenase / enoyl-CoA hydratase / 3-hydroxybutyryl-CoA epimerase: G7071_05830.
(8) (3S)-3-Hydroxyadipyl-CoA <=> 3-Oxoadipyl-CoA. (3S)-3-Hydroxyadipyl-CoA + NAD+ <=> 3-Oxoadipyl-CoA + NADH + H+ (R06941, EC 1.1.1.157, 1.1.1.35). Catalysed by 3-hydroxybutyryl-CoA dehydrogenase: G7071_05800, G7071_11195, G7071_11200, G7071_12830; 3-hydroxyacyl-CoA dehydrogenase / enoyl-CoA hydratase / 3-hydroxybutyryl-CoA epimerase: G7071_05830.
(9) 3-Oxoadipyl-CoA <=> Succinyl-CoA. Succinyl-CoA + Acetyl-CoA <=> CoA + 3-Oxoadipyl-CoA (R00829, EC 2.3.1.16, 2.3.1.174). Catalysed by acetyl-CoA acyltransferase: G7071_13960; 3-oxoadipyl-CoA thiolase: pcaF (G7071_05790).

[F420 biosynthesis, archaea (module M00378, partly present)]
(1) 5-Amino-6-(1-D-ribitylamino)uracil <=> 5-Amino-5-(4-hydroxybenzyl)-6-(D-ribitylimino)-5,6-dihydrouracil. Reaction R12161. No gene is listed for this step.
(2) 5-Amino-5-(4-hydroxybenzyl)-6-(D-ribitylimino)-5,6-dihydrouracil <=> 7,8-Didemethyl-8-hydroxy-5-deazariboflavin. Reaction R12162. No gene is listed for this step.
(3) New starting compound: (2S)-2-Phospholactate <=> (2S)-Lactyl-2-diphospho-5'-guanosine. (2S)-2-Phospholactate + GTP <=> (2S)-Lactyl-2-diphospho-5'-guanosine + Diphosphate (R09397, EC 2.7.7.68). Catalysed by 2-phospho-L-lactate/phosphoenolpyruvate guanylyltransferase: cofC (G7071_17780).
(4) (2S)-Lactyl-2-diphospho-5'-guanosine + 7,8-Didemethyl-8-hydroxy-5-deazariboflavin <=> Coenzyme F420-0. 7,8-Didemethyl-8-hydroxy-5-deazariboflavin + (2S)-Lactyl-2-diphospho-5'-guanosine <=> Coenzyme F420-0 + GMP (R09398, EC 2.7.8.28). Catalysed by LPPG:FO 2-phospho-L-lactate transferase: G7071_09230.
(5) Coenzyme F420-0 <=> Coenzyme F420-1. Coenzyme F420-0 + GTP + L-Glutamate <=> Coenzyme F420-1 + GDP + Orthophosphate (R09399, EC 6.3.2.31). Catalysed by dehydro coenzyme F420 reductase / coenzyme F420-0:L-glutamate ligase / coenzyme F420-1:gamma-L-glutamate ligase: cofE (G7071_09225).
(6) Coenzyme F420-1 <=> Coenzyme F420. Coenzyme F420-1 + GTP + L-Glutamate <=> Coenzyme F420 + GDP + Orthophosphate (R09400, EC 6.3.2.34). Catalysed by dehydro coenzyme F420 reductase / coenzyme F420-0:L-glutamate ligase / coenzyme F420-1:gamma-L-glutamate ligase: cofE.

[Assimilatory sulfate reduction, sulfate => H2S (module M00176, partly present)]
(1) Sulfate <=> Adenylyl sulfate. ATP + Sulfate <=> Diphosphate + Adenylyl sulfate (R00529, EC 2.7.7.4). Catalysed by sulfate adenylyltransferase subunit 1: G7071_07220; sulfate adenylyltransferase subunit 2: cysD (G7071_07225); sulfate adenylyltransferase: cysC (G7071_07265).
(2) Adenylyl sulfate <=> 3'-Phosphoadenylyl sulfate. Reaction R00509. No gene is listed for this step.
(3) 3'-Phosphoadenylyl sulfate <=> Sulfite. Thioredoxin + 3'-Phosphoadenylyl sulfate <=> Thioredoxin disulfide + Sulfite + Adenosine 3',5'-bisphosphate (R02021, EC 1.8.4.8). Catalysed by phosphoadenosine phosphosulfate reductase: G7071_10430, G7071_13295.
(4) Sulfite <=> Hydrogen sulfide. Hydrogen sulfide + 6 Oxidized ferredoxin + 3 H2O <=> Sulfite + 6 Reduced ferredoxin + 6 H+ (R00859, EC 1.8.7.1). Catalysed by sulfite reductase (ferredoxin): G7071_13305.

[Benzoate degradation, cyclohexanecarboxylic acid =>pimeloyl-CoA (module M00540, partly present)]
(1) Cyclohexane-1-carboxylate <=> Cyclohexane-1-carbonyl-CoA. Cyclohexane-1-carboxylate + CoA + ATP <=> Cyclohexane-1-carbonyl-CoA + AMP + Diphosphate (R05620, EC 6.2.1.-). Catalysed by cyclohexanecarboxylate-CoA ligase: G7071_05785.
(2) Cyclohexane-1-carbonyl-CoA <=> Cyclohex-1-ene-1-carbonyl-CoA. Cyclohexane-1-carbonyl-CoA + Acceptor <=> Cyclohex-1-ene-1-carbonyl-CoA + Reduced acceptor (R05619, EC 1.3.-.-). Catalysed by cyclohexanecarboxyl-CoA dehydrogenase: G7071_05775.
(3) Cyclohex-1-ene-1-carbonyl-CoA <=> 2-Hydroxycyclohexane-1-carbonyl-CoA. Reaction R05600. No gene is listed for this step.
(4) 2-Hydroxycyclohexane-1-carbonyl-CoA <=> 2-Oxocyclohexane-1-carbonyl-CoA. 2-Hydroxycyclohexane-1-carbonyl-CoA + NAD+ <=> 2-Oxocyclohexane-1-carbonyl-CoA + NADH + H+ (R05582, EC 1.1.1.-). Catalysed by 2-hydroxycyclohexanecarboxyl-CoA dehydrogenase: G7071_05780.
(5) 2-Oxocyclohexane-1-carbonyl-CoA <=> Pimeloyl-CoA. Reaction R05592. No gene is listed for this step.

[Catechol ortho-cleavage, catechol => 3-oxoadipate (module M00568, partly present)]
(1) Catechol <=> cis,cis-Muconate. Catechol + Oxygen <=> cis,cis-Muconate (R00817, EC 1.13.11.1). Catalysed by catechol 1,2-dioxygenase: catA (G7071_12355).
(2) cis,cis-Muconate <=> (S)-5-Oxo-2,5-dihydrofuran-2-acetate. Reaction R06989. No gene is listed for this step.
(3) (S)-5-Oxo-2,5-dihydrofuran-2-acetate <=> 2-Oxo-2,3-dihydrofuran-5-acetate (R06990, EC 5.3.3.4). Catalysed by muconolactone D-isomerase: catC (G7071_12350).
(4) 2-Oxo-2,3-dihydrofuran-5-acetate <=> 3-Oxoadipate. 2-Oxo-2,3-dihydrofuran-5-acetate + H2O <=> 3-Oxoadipate (R02991, EC 3.1.1.24). Catalysed by 3-oxoadipate enol-lactonase: pcaD (G7071_12390).

[Further reactions]
Acetyl-CoA <=> Malonyl-CoA. ATP + Acetyl-CoA + HCO3- <=> ADP + Orthophosphate + Malonyl-CoA (R00742, EC 6.4.1.2). Catalysed by acetyl-CoA/propionyl-CoA/long-chain acyl-CoA carboxylase, biotin carboxylase, biotin carboxyl carrier protein: G7071_04820, G7071_09010; acetyl-CoA/propionyl-CoA carboxylase carboxyl transferase subunit: G7071_12035.
3-Hydroxypropionyl-CoA <=> Propenoyl-CoA. 3-Hydroxypropionyl-CoA <=> Propenoyl-CoA + H2O (R03045, EC 4.2.1.17). Catalysed by enoyl-CoA hydratase: G7071_09575, G7071_11445; 3-hydroxyacyl-CoA dehydrogenase / enoyl-CoA hydratase / 3-hydroxybutyryl-CoA epimerase: G7071_05830.
Propanoyl-CoA <=> (S)-Methylmalonyl-CoA. ATP + Propanoyl-CoA + HCO3- <=> ADP + Orthophosphate + (S)-Methylmalonyl-CoA (R01859, EC 6.4.1.3). Catalysed by acetyl-CoA/propionyl-CoA/long-chain acyl-CoA carboxylase, biotin carboxylase, biotin carboxyl carrier protein: G7071_04820, G7071_09010; acetyl-CoA/propionyl-CoA carboxylase carboxyl transferase subunit: G7071_12035; propionyl-CoA/long-chain acyl-CoA carboxylase carboxyl transferase subunit: G7071_09080; acyl-CoA carboxylase epsilon subunit: G7071_09075.
(S)-Methylmalonyl-CoA <=> (R)-Methylmalonyl-CoA. (R)-Methylmalonyl-CoA <=> (S)-Methylmalonyl-CoA (R02765, EC 5.1.99.1). Catalysed by methylmalonyl-CoA/ethylmalonyl-CoA epimerase: mce (G7071_11250).
(R)-Methylmalonyl-CoA <=> Succinyl-CoA (R00833, EC 5.4.99.2). Catalysed by methylmalonyl-CoA mutase: G7071_08800, scpA (G7071_08805).
L-Malyl-CoA <=> Acetyl-CoA + Glyoxylate (R00473, EC 4.1.3.24). Catalysed by malyl-CoA/(S)-citramalyl-CoA lyase: G7071_06375.
Propanoyl-CoA <=> L-erythro-3-Methylmalyl-CoA. Propanoyl-CoA + Glyoxylate <=> L-erythro-3-Methylmalyl-CoA (R00934, EC 4.1.3.24). Catalysed by malyl-CoA/(S)-citramalyl-CoA lyase: G7071_06375.
L-erythro-3-Methylmalyl-CoA <=> 2-Methylfumaryl-CoA. L-erythro-3-Methylmalyl-CoA <=> 2-Methylfumaryl-CoA + H2O (R05076, EC 4.2.1.148). Catalysed by 2-methylfumaryl-CoA hydratase: G7071_09440.
(3S)-Citramalyl-CoA <=> Acetyl-CoA + Pyruvate (R00237, EC 4.1.3.25). Catalysed by malyl-CoA/(S)-citramalyl-CoA lyase: G7071_06375.
Crotonoyl-CoA <=> (S)-3-Hydroxybutanoyl-CoA. (S)-3-Hydroxybutanoyl-CoA <=> Crotonoyl-CoA + H2O (R03026, EC 4.2.1.17). Catalysed by enoyl-CoA hydratase: G7071_09575, G7071_11445; 3-hydroxyacyl-CoA dehydrogenase / enoyl-CoA hydratase / 3-hydroxybutyryl-CoA epimerase: G7071_05830.
(S)-3-Hydroxybutanoyl-CoA <=> Acetoacetyl-CoA. (S)-3-Hydroxybutanoyl-CoA + NAD+ <=> Acetoacetyl-CoA + NADH + H+ (R01975, EC 1.1.1.35). Catalysed by 3-hydroxyacyl-CoA dehydrogenase / enoyl-CoA hydratase / 3-hydroxybutyryl-CoA epimerase: G7071_05830.
Acetoacetyl-CoA <=> Acetyl-CoA. 2 Acetyl-CoA <=> CoA + Acetoacetyl-CoA (R00238, EC 2.3.1.16, 2.3.1.9). Catalysed by acetyl-CoA C-acetyltransferase: G7071_05825, G7071_11255, G7071_12395, G7071_12610, G7071_12850, G7071_12970, G7071_13990, G7071_15765, G7071_15775, G7071_15885, G7071_18475; acetyl-CoA acyltransferase: G7071_13960.
gamma-Oxalocrotonate <=> 2-Hydroxy-2,4-pentadienoate. gamma-Oxalocrotonate <=> 2-Hydroxy-2,4-pentadienoate + CO2 (R02602, EC 4.1.1.77). Catalysed by 2-oxo-3-hexenedioate decarboxylase: G7071_16490.
2-Oxo-5-methyl-cis-muconate <=> 2-Hydroxy-cis-hex-2,4-dienoate. 2-Oxo-5-methyl-cis-muconate <=> 2-Hydroxy-cis-hex-2,4-dienoate + CO2 (R05374, EC 4.1.1.77). Catalysed by 2-oxo-3-hexenedioate decarboxylase: G7071_16490.
(2S)-Ethylmalonyl-CoA <=> (2R)-Ethylmalonyl-CoA (R09979, EC 5.1.99.1). Catalysed by methylmalonyl-CoA/ethylmalonyl-CoA epimerase: mce.
Oxaloacetate + Acetyl-CoA <=> Citrate. Citrate + CoA <=> Acetyl-CoA + H2O + Oxaloacetate (R00351, EC 2.3.3.1). Catalysed by citrate synthase: G7071_02150, G7071_08255.
Isocitrate <=> Oxalosuccinate. Isocitrate + NADP+ <=> Oxalosuccinate + NADPH + H+ (R01899, EC 1.1.1.42). Catalysed by isocitrate dehydrogenase: G7071_08735.
Oxalosuccinate <=> 2-Oxoglutarate. Oxalosuccinate <=> 2-Oxoglutarate + CO2 (R00268, EC 1.1.1.42). Catalysed by isocitrate dehydrogenase: G7071_08735.
2-Oxoglutarate <=> L-Glutamate. L-Glutamate + NADP+ + H2O <=> 2-Oxoglutarate + Ammonia + NADPH + H+ (R00248, EC 1.4.1.13). Catalysed by glutamate synthase (NADPH) large chain: gltB (G7071_13425); glutamate synthase (NADPH) small chain: G7071_13430.
5-Aminopentanoate <=> 5-Oxopentanoate. 5-Aminopentanoate + 2-Oxoglutarate <=> 5-Oxopentanoate + L-Glutamate (R02274, EC 2.6.1.48). Catalysed by 4-aminobutyrate aminotransferase / (S)-3-amino-2-methylpropionate transaminase / 5-aminovalerate transaminase: gabT (G7071_10535).
5-Oxopentanoate <=> Glutarate. 5-Oxopentanoate + NAD+ + H2O <=> Glutarate + NADH + H+ (R02401, EC 1.2.1.20). Catalysed by succinate-semialdehyde dehydrogenase / glutarate-semialdehyde dehydrogenase: G7071_07655, G7071_08450, G7071_10530.
Glutaryl-CoA <=> Crotonoyl-CoA. Glutaryl-CoA + Electron-transferring flavoprotein <=> Crotonoyl-CoA + Reduced electron-transferring flavoprotein + CO2 (R02488, EC 1.3.8.6). Catalysed by glutaryl-CoA dehydrogenase: G7071_04145, G7071_05810.
Glycine <=> L-Serine. 5,10-Methylenetetrahydrofolate + Glycine + H2O <=> Tetrahydrofolate + L-Serine (R00945, EC 2.1.2.1). Catalysed by glycine hydroxymethyltransferase: G7071_13310.
D-Glycerate <=> 2-Phospho-D-glycerate. D-Glycerate + ATP <=> 2-Phospho-D-glycerate + ADP (R08572, EC 2.7.1.165). Catalysed by glycerate 2-kinase: G7071_17215.
2-Phospho-D-glycerate <=> Phosphoenolpyruvate. 2-Phospho-D-glycerate <=> Phosphoenolpyruvate + H2O (R00658, EC 4.2.1.11). Catalysed by enolase 1/2/3: eno (G7071_01185).
Acetyl phosphate <=> Acetyl-CoA. Acetyl-CoA + Orthophosphate <=> CoA + Acetyl phosphate (R00230, EC 2.3.1.8). Catalysed by phosphate acetyltransferase: G7071_12930.
Acetate <=> Acetyl-CoA. ATP + Acetate + CoA <=> AMP + Diphosphate + Acetyl-CoA (R00235, EC 6.2.1.1). Catalysed by acetyl-CoA synthetase: acs (G7071_03585), G7071_11670.
10-Formyltetrahydrofolate <=> 5,10-Methenyltetrahydrofolate. 5,10-Methenyltetrahydrofolate + H2O <=> 10-Formyltetrahydrofolate + H+ (R01655, EC 3.5.4.9). Catalysed by methylenetetrahydrofolate dehydrogenase (NADP+) / methenyltetrahydrofolate cyclohydrolase: G7071_08710.
5,10-Methenyltetrahydrofolate <=> 5,10-Methylenetetrahydrofolate. 5,10-Methylenetetrahydrofolate + NADP+ <=> 5,10-Methenyltetrahydrofolate + NADPH (R01220, EC 1.5.1.5). Catalysed by methylenetetrahydrofolate dehydrogenase (NADP+) / methenyltetrahydrofolate cyclohydrolase: G7071_08710.
5,10-Methylenetetrahydrofolate <=> 5-Methyltetrahydrofolate. 5-Methyltetrahydrofolate + NAD+ <=> 5,10-Methylenetetrahydrofolate + NADH + H+ (R07168, EC 1.5.1.54). Catalysed by methylenetetrahydrofolate reductase (NADH): metF (G7071_16850).
(2R)-O-Phospho-3-sulfolactate <=> (2R)-3-Sulfolactate. (2R)-O-Phospho-3-sulfolactate + H2O <=> (2R)-3-Sulfolactate + Orthophosphate (R05789, EC 3.1.3.71). Catalysed by 2-phosphosulfolactate phosphatase: G7071_04880.
(2R)-3-Sulfolactate <=> 3-Sulfopyruvate. (2R)-3-Sulfolactate + NAD+ <=> 3-Sulfopyruvate + NADH + H+ (R07136, EC 1.1.1.37). Catalysed by malate dehydrogenase: G7071_08720.
L-Aspartate <=> 4-Phospho-L-aspartate. ATP + L-Aspartate <=> ADP + 4-Phospho-L-aspartate (R00480, EC 2.7.2.4). Catalysed by aspartate kinase: G7071_03730.
3-Oxopropanoate <=> Acetyl-CoA. 3-Oxopropanoate + CoA + NAD+ <=> Acetyl-CoA + CO2 + NADH + H+ (R00705, EC 1.2.1.18, 1.2.1.27). Catalysed by malonate-semialdehyde dehydrogenase (acetylating) / methylmalonate-semialdehyde dehydrogenase: G7071_10555.
3-Oxopropanoate <=> Acetyl-CoA. 3-Oxopropanoate + CoA + NADP+ <=> Acetyl-CoA + CO2 + NADPH + H+ (R00706, EC 1.2.1.18). Catalysed by malonate-semialdehyde dehydrogenase (acetylating) / methylmalonate-semialdehyde dehydrogenase: G7071_10555.
D-Fructose 6-phosphate <=> D-Fructose 1,6-bisphosphate. ATP + D-Fructose 6-phosphate <=> ADP + D-Fructose 1,6-bisphosphate (R00756, EC 2.7.1.11). Catalysed by ATP-dependent phosphofructokinase / diphosphate-dependent phosphofructokinase: G7071_16925.
Nitrate <=> Nitrite. Nitrate + Hydroquinone <=> Nitrite + Quinone + H2O (R09497, EC 1.7.5.1). Catalysed by nitrate reductase / nitrite oxidoreductase, beta subunit: narH; nitrate reductase gamma subunit: narI.
Thiosulfate <=> Tetrathionate. 2 Thiosulfate + Decylubiquinone <=> Tetrathionate + Decylubiquinol (R07177, EC 1.8.5.2). Catalysed by thiosulfate dehydrogenase (quinone) large subunit: G7071_01100.
Acetaldehyde <=> Acetate. Acetaldehyde + NAD+ + H2O <=> Acetate + NADH + H+ (R00710, EC 1.2.1.3). Catalysed by aldehyde dehydrogenase (NAD+): G7071_08885, G7071_10690.
Acetaldehyde <=> Acetate. Acetaldehyde + NADP+ + H2O <=> Acetate + NADPH + H+ (R00711, EC 1.2.1.-). Catalysed by aldehyde dehydrogenase: G7071_16465.
Succinate + 2-Hydroxy-2,4-pentadienoate <=> 2-Hydroxy-6-oxonona-2,4-diene-1,9-dioate. 2-Hydroxy-2,4-pentadienoate + Succinate <=> 2-Hydroxy-6-oxonona-2,4-diene-1,9-dioate + H2O (R02603, EC 3.7.1.14). Catalysed by 2-hydroxy-6-oxonona-2,4-dienedioate hydrolase: G7071_04140.
Fumarate + Acetoacetate <=> 4-Fumarylacetoacetate. Acetoacetate + Fumarate <=> 4-Fumarylacetoacetate + H2O (R01364, EC 3.7.1.2). Catalysed by fumarylacetoacetase: fahA (G7071_02420).
Pyruvate <=> Phosphoenolpyruvate. ATP + Pyruvate <=> ADP + Phosphoenolpyruvate (R00200, EC 2.7.1.40). Catalysed by pyruvate kinase: pyk (G7071_13435).
Phosphoenolpyruvate <=> Enolpyruvoyl-2-diphospho-5'-guanosine. Phosphoenolpyruvate + GTP <=> Enolpyruvoyl-2-diphospho-5'-guanosine + Diphosphate (R12646, EC 2.7.7.105). Catalysed by 2-phospho-L-lactate/phosphoenolpyruvate guanylyltransferase: cofC.
Enolpyruvoyl-2-diphospho-5'-guanosine + 7,8-Didemethyl-8-hydroxy-5-deazariboflavin <=> Dehydro coenzyme F420-0. Enolpyruvoyl-2-diphospho-5'-guanosine + 7,8-Didemethyl-8-hydroxy-5-deazariboflavin <=> GMP + Dehydro coenzyme F420-0 (R12648, EC 2.7.8.28). Catalysed by LPPG:FO 2-phospho-L-lactate transferase: G7071_09230.
Dehydro coenzyme F420-0 <=> Coenzyme F420-0. Coenzyme F420-0 + FMN <=> Dehydro coenzyme F420-0 + Reduced FMN (R12720, EC 1.3.8.17). Catalysed by dehydro coenzyme F420 reductase / coenzyme F420-0:L-glutamate ligase / coenzyme F420-1:gamma-L-glutamate ligase: cofE.
Pyruvate <=> Acetyl-CoA. Pyruvate + CoA + NAD+ <=> Acetyl-CoA + CO2 + NADH + H+ (R00209, EC 1.2.1.104). Catalysed by dihydrolipoyl dehydrogenase: lpdA (G7071_08975), lpdA (G7071_13085).
Pyruvate + Succinate semialdehyde <=> 2,4-Dihydroxyhept-2-enedioate. Succinate semialdehyde + Pyruvate <=> 2,4-Dihydroxyhept-2-enedioate (R01647, EC 4.1.2.52). Catalysed by 4-hydroxy-2-oxoheptanedioate aldolase: G7071_12520.
Succinate semialdehyde <=> Succinate. Succinate semialdehyde + NAD+ + H2O <=> Succinate + NADH + H+ (R00713, EC 1.2.1.16). Catalysed by succinate-semialdehyde dehydrogenase / glutarate-semialdehyde dehydrogenase: G7071_07655, G7071_08450, G7071_10530.
Succinate semialdehyde <=> Succinate. Succinate semialdehyde + NADP+ + H2O <=> Succinate + NADPH + H+ (R00714, EC 1.2.1.16, 1.2.1.79). Catalysed by succinate-semialdehyde dehydrogenase / glutarate-semialdehyde dehydrogenase: G7071_07655, G7071_08450, G7071_10530.
